One subsystem of AGORA2 Streptococcus agalactiae GB00653, a genome-scale metabolic model of Streptococcus agalactiae GB00653, version 2.01: 14 reactions and 16 genes.

1. NAD Kinase, EC 2.7.1.23
   ATP + NAD+ => ADP + H+ + NADP+  (cytosol)
   Genes: SAG0336_RS112185
   Rhea 18632; KEGG R00104; MetaNetX MNXR101882

2. NAD kinase (dTTP), EC 2.7.1.23
   dTTP + NAD+ => dTDP + H+ + NADP+  (cytosol)
   Genes: SAG0336_RS112185
   MetaNetX MNXR94325

3. nicotinamide-nucleotide adenylyltransferase, EC 2.7.7.1, 2.7.7.18
   ATP + H+ + NMN => NAD+ + Diphosphate  (cytosol)
   Genes: SAG0336_RS120475
   Rhea 21363; KEGG R00137; MetaNetX MNXR95841

4. NMN phosphatase, EC 3.1.3.2
   ADP + H+ + NMN => ATP + N-Ribosylnicotinamide  (cytosol)
   Genes: SAG0336_RS111740
   MetaNetX MNXR4644

5. Purine-Nucleoside Phosphorylase, EC 2.4.2.-, 2.4.2.1
   phosphate + N-Ribosylnicotinamide <=> H+ + Nicotinamide + alpha-D-Ribose 1-phosphate  (cytosol)
   Genes: (SAG0336_RS112640 or SAG0336_RS112630) or SAG0336_RS112640 or (deoD or WP_000173383.1)
   KEGG R02294; MetaNetX MNXR103048

6. nicotinamidase, EC 3.5.1.19
   H2O + Nicotinamide => Nicotinate + Ammonium  (cytosol)
   Genes: SAG0336_RS120415
   MetaNetX MNXR83458

7. NAPRTase, EC 2.4.2.11
   H+ + Nicotinate + 5-Phospho-alpha-D-ribose 1-diphosphate => Nicotinate D-ribonucleotide + Diphosphate  (cytosol)
   Genes: SAG0336_RS112885 or QOR44_RS01680
   MetaNetX MNXR101910

8. Nicotinate-Nucleotide Adenylyltransferase, EC 2.7.7.1, 2.7.7.18
   ATP + H+ + Nicotinate D-ribonucleotide => Deamino-NAD+ + Diphosphate  (cytosol)
   Genes: 1154927.3.351_4.peg
   Rhea 22863; KEGG R03005; MetaNetX MNXR101978

9. NAD synthase (nh3), EC 6.3.1.5, 6.3.5.1
   ATP + Deamino-NAD+ + Ammonium => AMP + H+ + NAD+ + Diphosphate  (cytosol)
   Genes: 1154927.3.1928.peg
   Rhea 21191; KEGG R00189; MetaNetX MNXR101897

10. NAD Synthase (Glutamine-Hydrolysing), EC 6.3.5.1
   ATP + Deamino-NAD+ + L-glutamine + H2O => AMP + L-glutamate + H+ + NAD+ + Diphosphate  (cytosol)
   Genes: WP_001042263.1
   Rhea 24387; KEGG R00257; MetaNetX MNXR97678

11. Nicotinate-nucleotide dimethylbenzimidazole phosphoribosyltransferase, EC 2.4.2.21
   5,6-Dimethylbenzimidazole + Nicotinate D-ribonucleotide => N1-(5-Phospho-alpha-D-ribosyl)-5,6-dimethylbenzimidazole + H+ + Nicotinate  (cytosol)
   MetaNetX MNXR3837

12. nucleotide phosphatase, EC 2.4.2.1
   H+ + Nicotinate + alpha-D-Ribose 1-phosphate <=> Nicotinate D-ribonucleoside + phosphate  (cytosol)
   Genes: (SAG0336_RS112640 or SAG0336_RS112630) or (deoD or WP_000173383.1)
   MetaNetX MNXR3856

13. Nicotinate D-Ribonucleotide Phosphohydrolase, EC 3.1.3.-, 3.1.3.5
   H2O + Nicotinate D-ribonucleotide => Nicotinate D-ribonucleoside + phosphate  (cytosol)
   Genes: SAG0336_RS121860
   Rhea 30938; KEGG R03346; MetaNetX MNXR102027

14. NADH peroxidase
   Hydrogen peroxide + H+ + NADH => 2 H2O + NAD+  (cytosol)
   Genes: (SAG0336_RS112790 or SAG0336_RS117735) or (SAG0336_RS117735 or SAG0336_RS112790)

Genes: SAG0336_RS112185, 1154927.3.1928.peg, WP_001042263.1, SAG0336_RS112885, QOR44_RS01680, SAG0336_RS120475, SAG0336_RS111740, SAG0336_RS120415, 1154927.3.351_4.peg, SAG0336_RS112640, SAG0336_RS112630, deoD, WP_000173383.1, SAG0336_RS112790, SAG0336_RS117735, SAG0336_RS121860

Subsystem: NAD metabolism